One subsystem of SRR9220518.asm1 (Gibbons-Lab/2021_microbiome_course_data), a genome-scale metabolic model of an organism or community that the file does not name: 11 reactions and 2 genes.
The model file names no subsystems; reactions are grouped by the subsystem or pathway that their identifiers have in BiGG, VMH, KEGG or MetaCyc, so a group may be only a fragment of its pathway.

reaction | equation | compartment | EC | gene rule | PMID
Creatinase | Creatine cytosol + H2O → Sarcosine + Urea | cytosol | - | - | -
Dimethylglycine dehydrogenase | N,N-Dimethylglycine + H2O + NAD+ ⇌ Formaldehyde + H+ + NADH + Sarcosine | cytosol | - | - | -
Sarcosine oxidase  tetrahydrofolate dependent | O2 + Sarcosine + 5,6,7,8-Tetrahydrofolate → Glycine + Hydrogen peroxide + 5,10-Methylenetetrahydrofolate | cytosol | - | - | -
Carnitine 3 dehydrogenase | L-Carnitine + NAD+ → 3 dehydrocarnitine + H+ + NADH | cytosol | - | - | -
3 oxoacid CoA transferase  Succinyl CoA dehydrocarnitine | 3 dehydrocarnitine + Succinyl-CoA → 3 dehydrocarnitine coenzyme A + Succinate | cytosol | - | - | -
Glycine betaine CoA C acetyltransferase | CoA + 3 dehydrocarnitine coenzyme A ⇌ Acetyl-CoA + Glycine betaine coenzyme A | cytosol | - | - | -
Glycine betaine CoA thioesterase | Glycine betaine coenzyme A + H2O → CoA + Glycine betaine + H+ | cytosol | - | - | -
Glycine betaine demethylase | Glycine betaine + H2O + O2 → N,N-Dimethylglycine + Formaldehyde + Hydrogen peroxide | cytosol | - | k141_14_53 | -
Creatinine iminohydrolase | Creatinine + H2O + H+ → N Methylhydantoin + Ammonium | cytosol | - | k141_30_119 | -
N methylhydantoinase  ATP hydrolysing | ATP + 2 H2O + N Methylhydantoin → N Carbamoylsarcosine + ADP + 2 H+ + Phosphate | cytosol | - | - | -
N carbamoylsarcosine amidohydrolase | N Carbamoylsarcosine + H2O + 2 H+ → CO2 + Ammonium + Sarcosine | cytosol | - | - | -

Genes: k141_30_119, k141_14_53

Subsystem: Alternate Carbon and Nitrogen source, Amines and Polyamines Metabolism